Pathway: Selenocompound metabolism - Sphingobium sp. JS3065
KEGG pathway spjs00450
Organism: Sphingobium sp. JS3065 (Prokaryotes > Bacteria > Alphaproteobacteria > Sphingobium)
The steps and any description are KEGG's general ones. This genome's genes are matched to them by orthology.
Only part of this genome's gene assignments is listed here.
Class: Metabolism > Metabolism of other amino acids

Reactions
  Selenate => Adenylyl selenate. ATP + Selenate <=> Diphosphate + Adenylyl selenate (R04929, EC 2.7.7.4). Catalysed by bifunctional enzyme CysN/CysC: cysN (NUH86_17710), cysN (NUH86_20900); sulfate adenylyltransferase subunit 2: cysD (NUH86_17705), cysD (NUH86_20895).
  L-Selenocysteine => L-Selenocystathionine. O-Phosphorylhomoserine + L-Selenocysteine <=> L-Selenocystathionine + Orthophosphate (R04944, EC 2.5.1.48). Catalysed by cystathionine gamma-synthase: metB (NUH86_23000).
  L-Selenocystathionine => Selenohomocysteine. L-Selenocystathionine + H2O <=> Selenohomocysteine + Ammonia + Pyruvate (R04941, EC 4.4.1.13). Catalysed by cysteine-S-conjugate beta-lyase: metC (NUH86_15235).
  L-Selenomethionine => Selenomethionyl-tRNA(Met). ATP + L-Selenomethionine + tRNA(Met) <=> AMP + Diphosphate + Selenomethionyl-tRNA(Met) (R04773, EC 6.1.1.10). Catalysed by methionyl-tRNA synthetase: metG (NUH86_06090).
  L-Selenocysteine => L-Selenocystathionine. O-Succinyl-L-homoserine + L-Selenocysteine <=> L-Selenocystathionine + Succinate (R04946, EC 2.5.1.48). Catalysed by cystathionine gamma-synthase: metB.
